Organism: Homo sapiens
Category: Metabolite Pathway / Metabolic

Description
A triglyceride (TG, triacylglycerol, TAG, or triacylglyceride) is an ester derived from glycerol and three fatty acids. Triglycerides are the main constituents of body fat in humans and other animals, as well as vegetable fat. They are also present in the blood to enable the bidirectional transference of adipose fat and blood glucose from the liver, and are a major component of human skin oils. (Wikipedia) De novo biosynthesis of triglycerides is also known as the phosphatidic acid pathway, and it is mainly associated with the liver and adipose tissue. All membrane-localized enzymes are coloured dark green in the image. First, dihydroxyacetone phosphate (or glycerone phosphate) from glycolysis is used by the cytosolic enzyme glycerol-3-phosphate dehydrogenase [NAD(+)] to synthesize sn-glycerol 3-phosphate. Second, the mitochondrial outer membrane enzyme glycerol-3-phosphate acyltransferase esterifies an acyl-group to the sn-1 position of sn-glycerol 3-phosphate to form 1-acyl-sn-glycerol 3-phosphate (lysophosphatidic acid or LPA). The next three steps are localized to the endoplasmic reticulum membrane. The enzyme 1-acyl-sn-glycerol-3-phosphate acyltransferase converts LPA into phosphatidic acid (1,2-diacyl-sn-glycerol 3-phosphate) by esterifying an acyl-group to the sn-2 position of the glycerol backbone. Next, magnesium-dependent phosphatidate phosphatase catalyzes the conversion of phosphatidic acid into diacylglycerol. Last, the enzyme diacylglycerol O-acyltransferase synthesizes triacylglycerol from diacylglycerol and a fatty acyl-CoA.

Proteins
Glycerol-3-phosphate acyltransferase 1, mitochondrial (GPAM, Q9HCL2); Glycerol-3-phosphate dehydrogenase [NAD(+)], cytoplasmic (GPD1, P21695); 1-acyl-sn-glycerol-3-phosphate acyltransferase alpha (AGPAT1, Q99943); Diacylglycerol O-acyltransferase 1 (DGAT1, O75907); Phosphatidate phosphatase LPIN1 (LPIN1, Q14693)

Metabolites
Coenzyme A; DG(8:0/i-13:0/0:0); Dihydroxyacetone phosphate; Glycerol 3-phosphate; Hydrogen Ion; Isononadecanoyl-CoA; Isotridecanoyl-CoA; LPA(8:0/0:0); NAD; NADH; Octanoyl-CoA; PA(8:0/i-13:0); Phosphate; TG(8:0/i-13:0/i-19:0); Water

Reactions and transport
1. NADH + Dihydroxyacetone phosphate + Hydrogen Ion => NAD + Glycerol 3-phosphate; catalyst: Glycerol-3-phosphate dehydrogenase [NAD(+)], cytoplasmic (GPD1)
2. Octanoyl-CoA + Glycerol 3-phosphate => Coenzyme A + LPA(8:0/0:0); catalyst: Glycerol-3-phosphate acyltransferase 1, mitochondrial (GPAM)
3. LPA(8:0/0:0) + Isotridecanoyl-CoA => Coenzyme A + PA(8:0/i-13:0); catalyst: 1-acyl-sn-glycerol-3-phosphate acyltransferase alpha (AGPAT1)
4. Water + PA(8:0/i-13:0) => DG(8:0/i-13:0/0:0) + Phosphate; catalyst: Phosphatidate phosphatase LPIN1 (LPIN1)
5. DG(8:0/i-13:0/0:0) + Isononadecanoyl-CoA => Coenzyme A + TG(8:0/i-13:0/i-19:0); catalyst: Diacylglycerol O-acyltransferase 1 (DGAT1)

Linked pathways
Glycolysis via Dihydroxyacetone phosphate

References
PMID 18238778, PMID 21873652, PMID 16214399, PMID 8944226, PMID 24549054, PMID 7772607, PMID 14702039, PMID 17974005

Pathway: De Novo Triacylglycerol Biosynthesis TG(8:0/i-13:0/i-19:0) (SMP0037570, PW038473)